beta-Lactam resistance - Burkholderia pseudomallei A79A
KEGG pathway bpso01501
Organism: Burkholderia pseudomallei A79A (Prokaryotes > Bacteria > Betaproteobacteria > Burkholderia)
Genes are placed on KEGG's reference pathway by orthology. The organism may not use every step.
Class: Human Diseases > Drug resistance: antimicrobial

The beta-lactam antibiotics are the most widely used group of antibiotics, which exert their effect by interfering with the structural crosslinking of peptidoglycans in bacterial cell walls. Over the past decades, a rapid increase in the number of beta-lactam-resistant clinical isolates is observed. Bacterial resistance to beta-lactam antibiotics can be achieved by any of the following strategies: producing inactivating enzymes called beta-lactamases, altering the beta-lactam targets of penicillin-binding proteins (PBPs), reducing transport of beta-lactams into the periplasmic space via changes in porins, and using the mechanisms for exclusion of beta-lactams by way of efflux pumps. Resistance may result from intrinsic properties of organisms, through gene mutations, and through plasmid- and transposon-specified genes.

## Interactions and regulation (reference wiring, genes placed by orthology)
  X996_3741 [ompU] activates beta-Lactam antibiotics.
  beta-Lactam antibiotics inhibits X996_946 [mrcA] group (X996_946 [mrcA], X996_2072 [mrcA], X996_4886 [mrcA], X996_5192 [mrcA]), mrdA, X996_1103 [ftsI]/X996_4420 [ftsI]/X996_4441 [ftsI] and the complex of X996_3388 [acrB]/X996_2521 [mexY] + X996_3389 [acrA]/X996_2522 [mexX] + oprM group (oprM, X996_1031 [tolC], X996_4495 [tolC], X996_3386 [oprM], X996_4321 [oprM], X996_5597 [oprM]).
  beta-Lactam antibiotics indirectly activates X996_517 [ampG] and X996_5367 [oppA] group (X996_5367 [oppA], X996_5368 [oppB], X996_5369 [oppC], X996_5370 [oppD], X996_5371 [oppF]).
  X996_5367 [oppA] group indirectly activates X996_1737 [nagZ]/X996_2741 [nagZ].
  X996_517 [ampG] indirectly activates X996_1737 [nagZ]/X996_2741 [nagZ].
  X996_2523 [mexZ] represses expression of X996_2522 [mexX] and X996_2521 [mexY].
  X996_5535 [blaOXA-42] inhibits beta-Lactam antibiotics.
  bla inhibits beta-Lactam antibiotics.

## Genes
  X996_3741: gram-negative porin family protein [K08720]
  X996_517: major Facilitator Superfamily protein [K08218]
  X996_1737: hypothetical protein [K01207; EC 3.2.1.52]
  X996_2741: hypothetical protein [K01207; EC 3.2.1.52]
  X996_5367: bacterial extracellular solute-binding s, 5 Middle family protein [K15580]
  X996_5368: binding--dependent transport system inner membrane component family protein [K15581]
  X996_5369: binding--dependent transport system inner membrane component family protein [K15582]
  X996_5370: hypothetical protein [K15583]
  X996_5371: hypothetical protein [K10823]
  bla (X996_4184): beta-lactamase Toho-1 [K17836; EC 3.5.2.6]
  X996_2523: putative transcriptional regulator domain protein [K18129]
  X996_2522: efflux transporter, RND family, MFP subunit [K18094]
  X996_2521: RND transporter, hydrophobe/amphiphile efflux-1 family protein [K18095]
  X996_3389: efflux transporter, RND family, MFP subunit [K03585]
  X996_3388: RND transporter, hydrophobe/amphiphile efflux-1 family protein [K18138]
  oprM (X996_2520): outer membrane protein oprM [K18139]
  X996_3386: efflux transporter, outer membrane factor (OMF) lipo, NodT family protein [K18139]
  X996_4321: efflux transporter, outer membrane factor (OMF) lipo, NodT family protein [K18139]
  X996_5597: efflux transporter, outer membrane factor (OMF) lipo, NodT family protein [K18139]
  X996_1031: outer membrane efflux family protein [K12340]
  X996_4495: outer membrane efflux family protein [K12340]
  X996_946: penicillin-binding , 1A family protein [K05366; EC 2.4.99.28, 3.4.16.4]
  X996_2072: penicillin-binding , 1A family protein [K05366; EC 2.4.99.28, 3.4.16.4]
  X996_4886: penicillin-binding , 1A family protein [K05366; EC 2.4.99.28, 3.4.16.4]
  X996_5192: penicillin binding transpeptidase domain protein [K05366; EC 2.4.99.28, 3.4.16.4]
  mrdA (X996_529): penicillin-binding protein 2 [K05515; EC 3.4.16.4]
  X996_1103: penicillin binding transpeptidase domain protein [K03587; EC 3.4.16.4]
  X996_4420: penicillin binding transpeptidase domain protein [K03587; EC 3.4.16.4]
  X996_4441: penicillin binding transpeptidase domain protein [K03587; EC 3.4.16.4]
  X996_5535: penicillin binding transpeptidase domain protein [K19209; EC 3.5.2.6]
